Terpenoid backbone biosynthesis in Lactobacillus johnsonii
Subsystem of Lactobacillus johnsonii strain UBA1154 (Tjmoutinho/Lactobacillus), a genome-scale metabolic model of Lactobacillus johnsonii. It holds 9 reactions and 9 genes.
The model file names no subsystems; reactions are grouped by the subsystem or pathway that their identifiers have in BiGG, VMH, KEGG or MetaCyc, so a group may be only a fragment of its pathway.

- ATP + Mevalonic acid <=> ADP + H+ + 5-phosphomevalonate in the cytosol. ATP:(R)-mevalonate 5-phosphotransferase (EC 2.7.1.36), encoded by 33959_._343_._peg_._923.
- ATP + H+ + 5-phosphomevalonate <=> ADP + 5-diphosphomevalonate in the cytosol. ATP:(R)-5-phosphomevalonate phosphotransferase (EC 2.7.4.2), encoded by 33959_._343_._peg_._216.
- ATP + 5-diphosphomevalonate => ADP + Phosphate + CO2 + Isopentenyldiphosphate in the cytosol. ATP:(R)-5-diphosphomevalonate carboxy-lyase (adding ATP; isopentenyl-diphosphate-forming) (EC 4.1.1.33), encoded by 33959_._343_._peg_._217.
- Isopentenyldiphosphate + Farnesyldiphosphate => PPi + H+ + Geranylgeranyl diphosphate in the cytosol. trans,trans-Farnesyl-diphosphate:isopentenyl-diphosphate farnesyltranstransferase (EC 2.5.1.29), encoded by 33959_._343_._peg_._1178.
- Isopentenyldiphosphate <=> DMAPP in the cytosol. Isopentenyl-diphosphate delta3-delta2-isomerase (EC 5.3.3.2), encoded by 33959_._343_._peg_._215.
- Isopentenyldiphosphate + DMAPP => PPi + H+ + Geranyldiphosphate in the cytosol. Dimethylallyl-diphosphate:isopentenyl-diphosphate (EC 2.5.1.1), encoded by 33959_._343_._peg_._1355 or 33959_._343_._peg_._1414.
- Isopentenyldiphosphate + Geranyldiphosphate => PPi + H+ + Farnesyldiphosphate in the cytosol. Geranyl-diphosphate:isopentenyl-diphosphate geranyltrans-transferase (EC 2.5.1.10), encoded by (33959_._343_._peg_._1355 or 33959_._343_._peg_._1414) or (33959_._343_._peg_._1355 or 33959_._343_._peg_._1414).
- 8 Isopentenyldiphosphate + Farnesyldiphosphate <=> 8 PPi + 8 H+ + Bactoprenyl diphosphate in the cytosol. Undecaprenyl diphosphate synthase (EC 2.5.1.31), encoded by 33959_._343_._peg_._1435.
- 2 NAD + CoA + Mevalonic acid <=> 2 NADH + 2 H+ + HMG-CoA in the cytosol. (R)-Mevalonate:NAD+ oxidoreductase (CoA-acetylating) (EC 1.1.1.88), encoded by 33959_._343_._peg_._398.